Glycerophospholipid metabolism in Terrisporobacter nov ERR2221319 (part 2 of 2)
Subsystem of AGORA2 Terrisporobacter nov ERR2221319, a genome-scale metabolic model of Terrisporobacter nov ERR2221319, version 2.01. It holds 148 reactions and 23 genes.

78. isopentadecanoyl-1-acylglycerol-3-phosphate O-acyltransferase, EC 2.3.1.51
   1-isopentadecanoyl-sn-glycerol 3-phosphate (13-methyl-tetradecanoyl, iso-C15) + fa3coa,Iso-C15:0 CoA Isopentadecanoyl-CoA → CoA + H+ + 1,2-diisopentadecanoyl-sn-glycerol 3-phosphate (13-methyl-tetradecanoyl, iso-C15)  (cytosol)
   Genes: ERR2221319.contigs.RAST.CDS.3396 or ERR2221319.contigs.RAST.CDS.3628
   MetaNetX MNXR28674

79. isopentadecanoyl-phosphatidate cytidylyltransferase, EC 2.7.7.41
   CTP + H+ + 1,2-diisopentadecanoyl-sn-glycerol 3-phosphate (13-methyl-tetradecanoyl, iso-C15) → CDP-1,2-diisopentadecanoylglycerol (13-methyl-tetradecanoyl, iso-C15) + Diphosphate  (cytosol)
   Genes: ERR2221319.contigs.RAST.CDS.2749
   MetaNetX MNXR80504

80. isopentadecanoyl-CDPdiacylglycerolsn-glycerol-3-phosphate 3-phosphatidyltransferase, EC 2.7.8.5
   CDP-1,2-diisopentadecanoylglycerol (13-methyl-tetradecanoyl, iso-C15) + Glycerol 3-phosphate → CMP + H+ + Phosphatidylglycerophosphate (13-methyltetradecanoyl, iso-C15)  (cytosol)
   Genes: ERR2221319.contigs.RAST.CDS.1992 or ERR2221319.contigs.RAST.CDS.687
   MetaNetX MNXR28719

81. isohexadecanoyl-glycerol-3-phosphate O-acyltransferase, EC 2.3.1.15
   Glycerol 3-phosphate + H+ + fa6coa,Iso-C16:0 CoA Isohexadecanoyl-CoA → 1-isohexadecanoyl-sn-glycerol 3-phosphate (14-methyl-pentadecanoyl, iso-C16) + CoA  (cytosol)
   Genes: ERR2221319.contigs.RAST.CDS.2143 and ERR2221319.contigs.RAST.CDS.2203
   MetaNetX MNXR28667

82. isohexadecanoyl-1-acylglycerol-3-phosphate O-acyltransferase, EC 2.3.1.51
   1-isohexadecanoyl-sn-glycerol 3-phosphate (14-methyl-pentadecanoyl, iso-C16) + fa6coa,Iso-C16:0 CoA Isohexadecanoyl-CoA → CoA + H+ + 1,2-diisohexadecanoyl-sn-glycerol 3-phosphate (14-methyl-pentadecanoyl, iso-C16)  (cytosol)
   Genes: ERR2221319.contigs.RAST.CDS.3396 or ERR2221319.contigs.RAST.CDS.3628
   MetaNetX MNXR28676

83. isohexadecanoyl-phosphatidate cytidylyltransferase, EC 2.7.7.41
   CTP + H+ + 1,2-diisohexadecanoyl-sn-glycerol 3-phosphate (14-methyl-pentadecanoyl, iso-C16) → CDP-1,2-diisohexadecanoylglycerol (14-methyl-pentadecanoyl, iso-C16) + Diphosphate  (cytosol)
   Genes: ERR2221319.contigs.RAST.CDS.2749
   MetaNetX MNXR80506

84. isohexadecanoyl-CDPdiacylglycerolsn-glycerol-3-phosphate 3-phosphatidyltransferase, EC 2.7.8.5
   CDP-1,2-diisohexadecanoylglycerol (14-methyl-pentadecanoyl, iso-C16) + Glycerol 3-phosphate → CMP + H+ + Phosphatidylglycerophosphate (14-methylpentadecanoyl, iso-C16)  (cytosol)
   Genes: ERR2221319.contigs.RAST.CDS.1992 or ERR2221319.contigs.RAST.CDS.687
   MetaNetX MNXR28721

85. isoheptadecanoyl-glycerol-3-phosphate O-acyltransferase, EC 2.3.1.15
   Glycerol 3-phosphate + fa11coa, Iso-C17:0 CoA Isoheptadecanoyl-CoA → 1-isoheptadecanoyl-sn-glycerol 3-phosphate (15-methyl-hexadecanoyl, iso-C17) + CoA  (cytosol)
   Genes: ERR2221319.contigs.RAST.CDS.2203 and ERR2221319.contigs.RAST.CDS.2143
   MetaNetX MNXR28662

86. isoheptadecanoyl-1-acylglycerol-3-phosphate O-acyltransferase, EC 2.3.1.51
   1-isoheptadecanoyl-sn-glycerol 3-phosphate (15-methyl-hexadecanoyl, iso-C17) + fa11coa, Iso-C17:0 CoA Isoheptadecanoyl-CoA → CoA + 1,2-diisoheptadecanoyl-sn-glycerol 3-phosphate (15-methyl-hexadecanoyl, iso-C17)  (cytosol)
   Genes: ERR2221319.contigs.RAST.CDS.3396 or ERR2221319.contigs.RAST.CDS.3628
   MetaNetX MNXR28672

87. isoheptadecanoyl-phosphatidate cytidylyltransferase, EC 2.7.7.41
   CTP + H+ + 1,2-diisoheptadecanoyl-sn-glycerol 3-phosphate (15-methyl-hexadecanoyl, iso-C17) → CDP-1,2-diisoheptadecanoylglycerol (15-methyl-hexadecanoyl, iso-C17) + Diphosphate  (cytosol)
   Genes: ERR2221319.contigs.RAST.CDS.2749
   MetaNetX MNXR80501

88. isoheptadecanoyl-CDPdiacylglycerolsn-glycerol-3-phosphate 3-phosphatidyltransferase, EC 2.7.8.5
   CDP-1,2-diisoheptadecanoylglycerol (15-methyl-hexadecanoyl, iso-C17) + Glycerol 3-phosphate → CMP + H+ + Phosphatidylglycerophosphate (15-methyl-hexadecanoyl, iso-C17)  (cytosol)
   Genes: ERR2221319.contigs.RAST.CDS.1992 or ERR2221319.contigs.RAST.CDS.687
   MetaNetX MNXR28716

89. isoheptadecanoyl-Phosphatidylglycerophosphate phosphohydrolase, EC 3.1.3.27
   H2O + Phosphatidylglycerophosphate (15-methyl-hexadecanoyl, iso-C17) → Phosphatidylglycerol (15-methyl-hexadecanoyl, iso-C17) + phosphate  (cytosol)
   MetaNetX MNXR28722

90. isoheptadecanoyl-CDPdiacylglycerol-serine O-phosphatidyltransferase, EC 2.7.8.8
   CDP-1,2-diisoheptadecanoylglycerol (15-methyl-hexadecanoyl, iso-C17) + L-serine → CMP + H+ + Phosphatidylserine (15-methyl-hexadecanoyl, iso-C17)  (cytosol)
   MetaNetX MNXR28683

91. isoheptadecanoyl-phosphatidylserine decarboxylase, EC 4.1.1.65
   H+ + Phosphatidylserine (15-methyl-hexadecanoyl, iso-C17) → CO2 + Phosphatidylethanolamine (15-methyl-hexadecanoyl, iso-C17)  (cytosol)
   MetaNetX MNXR28689

92. glycerol-3-phosphate cytidylyltransferase, EC 2.7.7.39
   CTP + Glycerol 3-phosphate + H+ → CDPglycerol + Diphosphate  (cytosol)
   Genes: ERR2221319.contigs.RAST.CDS.1185
   MetaNetX MNXR99874

93. Glycerol-3-Phosphate Dehydrogenase (NAD), EC 1.1.1.94
   Glycerol 3-phosphate + NAD+ ⇌ Dihydroxyacetone phosphate + H+ + NADH  (cytosol)
   Genes: ERR2221319.contigs.RAST.CDS.2202
   MetaNetX MNXR2438

94. glycerol-3-phosphate dehydrogenase (NADP), EC 1.1.1.94
   Glycerol 3-phosphate + NADP+ → Dihydroxyacetone phosphate + H+ + NADPH  (cytosol)
   Genes: ERR2221319.contigs.RAST.CDS.2202
   Rhea 11099; KEGG R00844; MetaNetX MNXR99877

95. Phosphatidylserine syntase (n-C18:0), EC 2.7.8.8
   CDP-1,2-dioctadecanoylglycerol + L-serine → CMP + H+ + phosphatidylserine (dioctadecanoyl, n-C18:0)  (cytosol)
   MetaNetX MNXR69817

96. Phosphatidylserine decarboxylase (n-C18:0), EC 4.1.1.65
   H+ + phosphatidylserine (dioctadecanoyl, n-C18:0) → CO2 + phosphatidylethanolamine (dioctadecanoyl, n-C18:0)  (cytosol)
   MetaNetX MNXR69806

97. apolipoprotein N acyl transferase, EC 2.3.1.-
   Acetyl-CoA + H2O + 2,3,4,5-Tetrahydrodipicolinate ⇌ N Acetyl L 2 amino 6 oxopimelate + CoA  (cytosol)
   Genes: ERR2221319.contigs.RAST.CDS.1522
   MetaNetX MNXR7835

98. diacylglycerol kinase (n-C12:0), EC 2.7.1.107
   1,2-Diacyl-sn-glycerol (didodecanoyl, n-C12:0) + ATP → ADP + H+ + 1,2-didodecanoyl-sn-glycerol 3-phosphate  (cytosol)
   Genes: ERR2221319.contigs.RAST.CDS.526
   MetaNetX MNXR94179

99. diacylglycerol kinase (n-C14:0), EC 2.7.1.107
   1,2-Diacyl-sn-glycerol (ditetradecanoyl, n-C14:0) + ATP → ADP + H+ + 1,2-ditetradecanoyl-sn-glycerol 3-phosphate  (cytosol)
   Genes: ERR2221319.contigs.RAST.CDS.526
   MetaNetX MNXR94180

100. diacylglycerol kinase (n-C14:1), EC 2.7.1.107
   1,2-Diacyl-sn-glycerol (ditetradec-7-enoyl, n-C14:1) + ATP → ADP + H+ + 1,2-ditetradec-7-enoyl-sn-glycerol 3-phosphate  (cytosol)
   Genes: ERR2221319.contigs.RAST.CDS.526
   MetaNetX MNXR94181

101. diacylglycerol kinase (n-C16:0), EC 2.7.1.107
   1,2-Diacyl-sn-glycerol (dihexadecanoyl, n-C16:0) + ATP → ADP + H+ + 1,2-dihexadecanoyl-sn-glycerol 3-phosphate  (cytosol)
   Genes: ERR2221319.contigs.RAST.CDS.526
   MetaNetX MNXR82117

102. diacylglycerol kinase (n-C16:1), EC 2.7.1.107
   1,2-Diacyl-sn-glycerol (dihexadec-9-enoyl, n-C16:1) + ATP → ADP + H+ + 1,2-dihexadec-9-enoyl-sn-glycerol 3-phosphate  (cytosol)
   Genes: ERR2221319.contigs.RAST.CDS.526
   MetaNetX MNXR94182

103. diacylglycerol kinase (n-C18:0), EC 2.7.1.107
   1,2-Diacyl-sn-glycerol (dioctadecanoyl, n-C18:0) + ATP → ADP + H+ + 1,2-dioctadecanoyl-sn-glycerol 3-phosphate  (cytosol)
   Genes: ERR2221319.contigs.RAST.CDS.526
   MetaNetX MNXR94183

104. diacylglycerol kinase (n-C18:1), EC 2.7.1.107
   1,2-Diacyl-sn-glycerol (dioctadec-11-enoyl, n-C18:1) + ATP → ADP + H+ + 1,2-dioctadec-11-enoyl-sn-glycerol 3-phosphate  (cytosol)
   Genes: ERR2221319.contigs.RAST.CDS.526
   MetaNetX MNXR94184

105. Glycerophosphodiester Phosphodiesterase (Glycerophosphocholine), EC 3.1.4.2, 3.1.4.46
   sn-Glycero-3-phosphocholine + H2O → Choline + Glycerol 3-phosphate + H+  (cytosol)
   Genes: ERR2221319.contigs.RAST.CDS.3297 or ERR2221319.contigs.RAST.CDS.1940 or ERR2221319.contigs.RAST.CDS.1537
   Rhea 16064; KEGG R01030; MetaNetX MNXR100410

106. anteisoheptadecanoyl-Diacylglycerol kinase, EC 2.7.1.107
   1,2-Dianteisoheptadecanoyl-sn-glycerol + ATP → ADP + H+ + 1,2-dianteisoheptadecanoyl-sn-glycerol 3-phosphate (14-methyl-hexadecanoyl, anteiso-C17)  (cytosol)
   Genes: ERR2221319.contigs.RAST.CDS.526
   MetaNetX MNXR28711

107. anteisopentadecanoyl-Diacylglycerol kinase, EC 2.7.1.107
   1,2-Dianteisopentadecanoyl-sn-glycerol + ATP → ADP + H+ + 1,2-dianteisopentadecanoyl-sn-glycerol 3-phosphate (12-methyl-tetradecanoyl, anteiso-C15)  (cytosol)
   Genes: ERR2221319.contigs.RAST.CDS.526
   MetaNetX MNXR28714

108. isoheptadecanoyl-Diacylglycerol kinase, EC 2.7.1.107
   1,2-Diisoheptadecanoyl-sn-glycerol + ATP → ADP + H+ + 1,2-diisoheptadecanoyl-sn-glycerol 3-phosphate (15-methyl-hexadecanoyl, iso-C17)  (cytosol)
   Genes: ERR2221319.contigs.RAST.CDS.526
   MetaNetX MNXR28710

109. isohexadecanoyl-Diacylglycerol kinase, EC 2.7.1.107
   1,2-Diisohexadecanoyl-sn-glycerol + ATP → ADP + H+ + 1,2-diisohexadecanoyl-sn-glycerol 3-phosphate (14-methyl-pentadecanoyl, iso-C16)  (cytosol)
   Genes: ERR2221319.contigs.RAST.CDS.526
   MetaNetX MNXR28715

110. isopentadecanoyl-Diacylglycerol kinase, EC 2.7.1.107
   1,2-Diisopentadecanoyl-sn-glycerol + ATP → ADP + H+ + 1,2-diisopentadecanoyl-sn-glycerol 3-phosphate (13-methyl-tetradecanoyl, iso-C15)  (cytosol)
   Genes: ERR2221319.contigs.RAST.CDS.526
   MetaNetX MNXR28713

111. isotetradecanoyl-Diacylglycerol kinase, EC 2.7.1.107
   1,2-Diisotetradecanoyl-sn-glycerol + ATP → ADP + H+ + 1,2-diisotetradecanoyl-sn-glycerol 3-phosphate (12-methyl-tridecanoyl, iso-C14)  (cytosol)
   Genes: ERR2221319.contigs.RAST.CDS.526
   MetaNetX MNXR28712

112. Lysophospholipase L1 (2-acylglycerophosphoethanolamine, n-C12:0), EC 3.1.1.5
   1-Acyl-sn-glycero-3-phosphoethanolamine (n-C12:0) + H2O → laurate + sn-Glycero-3-phosphoethanolamine + H+  (cytosol)
   Genes: (ERR2221319.contigs.RAST.CDS.898 or ERR2221319.contigs.RAST.CDS.1136 or ERR2221319.contigs.RAST.CDS.3621) or ERR2221319.contigs.RAST.CDS.2425
   MetaNetX MNXR94194

113. Glycerophosphodiester phosphodiesterase (Glycerophosphoethanolamine), EC 3.1.4.46
   sn-Glycero-3-phosphoethanolamine + H2O → Ethanolamine + Glycerol 3-phosphate + H+  (cytosol)
   Genes: ERR2221319.contigs.RAST.CDS.3297 or ERR2221319.contigs.RAST.CDS.1940 or ERR2221319.contigs.RAST.CDS.1537
   MetaNetX MNXR2803

114. Lysophospholipase L1 (2-acylglycerophosphoethanolamine, n-C14:0), EC 3.1.1.5
   1-Acyl-sn-glycero-3-phosphoethanolamine (n-C14:0) + H2O → sn-Glycero-3-phosphoethanolamine + H+ + tetradecanoate (n-C14:0)  (cytosol)
   Genes: (ERR2221319.contigs.RAST.CDS.898 or ERR2221319.contigs.RAST.CDS.1136 or ERR2221319.contigs.RAST.CDS.3621) or ERR2221319.contigs.RAST.CDS.2425
   MetaNetX MNXR3277

115. Lysophospholipase L1 (2-acylglycerophosphoethanolamine, n-C14:1), EC 3.1.1.5
   1-Acyl-sn-glycero-3-phosphoethanolamine (n-C14:1) + H2O → sn-Glycero-3-phosphoethanolamine + H+ + tetradecenoate (n-C14:1)  (cytosol)
   Genes: (ERR2221319.contigs.RAST.CDS.1136 or ERR2221319.contigs.RAST.CDS.898 or ERR2221319.contigs.RAST.CDS.3621) or ERR2221319.contigs.RAST.CDS.2425
   MetaNetX MNXR94195

116. Lysophospholipase L1 (2-acylglycerophosphoethanolamine, n-C16:0), EC 3.1.1.5
   1-Acyl-sn-glycero-3-phosphoethanolamine (n-C16:0) + H2O → sn-Glycero-3-phosphoethanolamine + H+ + Hexadecanoate (n-C16:0)  (cytosol)
   Genes: (ERR2221319.contigs.RAST.CDS.898 or ERR2221319.contigs.RAST.CDS.1136 or ERR2221319.contigs.RAST.CDS.3621) or ERR2221319.contigs.RAST.CDS.2425
   MetaNetX MNXR3279

117. Lysophospholipase L1 (2-acylglycerophosphoethanolamine, n-C16:1), EC 3.1.1.5
   1-Acyl-sn-glycero-3-phosphoethanolamine (n-C16:1) + H2O → sn-Glycero-3-phosphoethanolamine + H+ + Hexadecenoate (n-C16:1)  (cytosol)
   Genes: (ERR2221319.contigs.RAST.CDS.3621 or ERR2221319.contigs.RAST.CDS.1136 or ERR2221319.contigs.RAST.CDS.898) or ERR2221319.contigs.RAST.CDS.2425
   MetaNetX MNXR94196

118. Lysophospholipase L1 (2-acylglycerophosphoethanolamine, n-C18:0), EC 3.1.1.5
   1-Acyl-sn-glycero-3-phosphoethanolamine (n-C18:0) + H2O → sn-Glycero-3-phosphoethanolamine + H+ + octadecanoate (n-C18:0)  (cytosol)
   Genes: (ERR2221319.contigs.RAST.CDS.3621 or ERR2221319.contigs.RAST.CDS.898 or ERR2221319.contigs.RAST.CDS.1136) or ERR2221319.contigs.RAST.CDS.2425
   MetaNetX MNXR80382

119. Lysophospholipase L1 (2-acylglycerophosphoethanolamine, n-C18:1), EC 3.1.1.5
   1-Acyl-sn-glycero-3-phosphoethanolamine (n-C18:1) + H2O → sn-Glycero-3-phosphoethanolamine + H+ + octadecenoate (n-C18:1)  (cytosol)
   Genes: (ERR2221319.contigs.RAST.CDS.898 or ERR2221319.contigs.RAST.CDS.1136 or ERR2221319.contigs.RAST.CDS.3621) or ERR2221319.contigs.RAST.CDS.2425
   MetaNetX MNXR80383

120. Lysophospholipase L1 (2-acylglycerophosphoglycerol, n-C12:0), EC 3.1.1.5
   1-Acyl-sn-glycero-3-phosphoglycerol (n-C12:0) + H2O → laurate + Glycerophosphoglycerol + H+  (cytosol)
   Genes: (ERR2221319.contigs.RAST.CDS.1136 or ERR2221319.contigs.RAST.CDS.898 or ERR2221319.contigs.RAST.CDS.3621) or ERR2221319.contigs.RAST.CDS.2425
   MetaNetX MNXR94197

121. Glycerophosphodiester phosphodiesterase (Glycerophosphoglycerol), EC 3.1.4.46
   Glycerophosphoglycerol + H2O → Glycerol 3-phosphate + Glycerol + H+  (cytosol)
   Genes: ERR2221319.contigs.RAST.CDS.1940 or ERR2221319.contigs.RAST.CDS.3297 or ERR2221319.contigs.RAST.CDS.1537
   MetaNetX MNXR69183

122. Lysophospholipase L1 (2-acylglycerophosphoglycerol, n-C14:0), EC 3.1.1.5
   1-Acyl-sn-glycero-3-phosphoglycerol (n-C14:0) + H2O → Glycerophosphoglycerol + H+ + tetradecanoate (n-C14:0)  (cytosol)
   Genes: (ERR2221319.contigs.RAST.CDS.898 or ERR2221319.contigs.RAST.CDS.1136 or ERR2221319.contigs.RAST.CDS.3621) or ERR2221319.contigs.RAST.CDS.2425
   MetaNetX MNXR94198

123. Lysophospholipase L1 (2-acylglycerophosphoglycerol, n-C14:1), EC 3.1.1.5
   1-Acyl-sn-glycero-3-phosphoglycerol (n-C14:1) + H2O → Glycerophosphoglycerol + H+ + tetradecenoate (n-C14:1)  (cytosol)
   Genes: (ERR2221319.contigs.RAST.CDS.1136 or ERR2221319.contigs.RAST.CDS.898 or ERR2221319.contigs.RAST.CDS.3621) or ERR2221319.contigs.RAST.CDS.2425
   MetaNetX MNXR94199

124. Lysophospholipase L1 (2-acylglycerophosphoglycerol, n-C16:0), EC 3.1.1.5
   1-Acyl-sn-glycero-3-phosphoglycerol (n-C16:0) + H2O → Glycerophosphoglycerol + H+ + Hexadecanoate (n-C16:0)  (cytosol)
   Genes: (ERR2221319.contigs.RAST.CDS.3621 or ERR2221319.contigs.RAST.CDS.1136 or ERR2221319.contigs.RAST.CDS.898) or ERR2221319.contigs.RAST.CDS.2425
   MetaNetX MNXR94200

125. Lysophospholipase L1 (2-acylglycerophosphoglycerol, n-C16:1), EC 3.1.1.5
   1-Acyl-sn-glycero-3-phosphoglycerol (n-C16:1) + H2O → Glycerophosphoglycerol + H+ + Hexadecenoate (n-C16:1)  (cytosol)
   Genes: (ERR2221319.contigs.RAST.CDS.1136 or ERR2221319.contigs.RAST.CDS.898 or ERR2221319.contigs.RAST.CDS.3621) or ERR2221319.contigs.RAST.CDS.2425
   MetaNetX MNXR94201

126. Lysophospholipase L1 (2-acylglycerophosphoglycerol, n-C18:0), EC 3.1.1.5
   1-Acyl-sn-glycero-3-phosphoglycerol (n-C18:0) + H2O → Glycerophosphoglycerol + H+ + octadecanoate (n-C18:0)  (cytosol)
   Genes: (ERR2221319.contigs.RAST.CDS.3621 or ERR2221319.contigs.RAST.CDS.1136 or ERR2221319.contigs.RAST.CDS.898) or ERR2221319.contigs.RAST.CDS.2425
   MetaNetX MNXR94202

127. Lysophospholipase L1 (2-acylglycerophosphoglycerol, n-C18:1), EC 3.1.1.5
   1-Acyl-sn-glycero-3-phosphoglycerol (n-C18:1) + H2O → Glycerophosphoglycerol + H+ + octadecenoate (n-C18:1)  (cytosol)
   Genes: (ERR2221319.contigs.RAST.CDS.3621 or ERR2221319.contigs.RAST.CDS.898 or ERR2221319.contigs.RAST.CDS.1136) or ERR2221319.contigs.RAST.CDS.2425
   MetaNetX MNXR69346

128. Lysophospholipase L2 (2-acylglycerophosphotidate, n-C12:0), EC 3.1.1.5
   2-dodecanoyl-sn-glycerol 3-phosphate + H2O → laurate + Glycerol 3-phosphate + 2 H+  (cytosol)
   Genes: (ERR2221319.contigs.RAST.CDS.898 or ERR2221319.contigs.RAST.CDS.1136 or ERR2221319.contigs.RAST.CDS.3621) or ERR2221319.contigs.RAST.CDS.2425
   MetaNetX MNXR69347

129. Lysophospholipase L2 (2-acylglycerophosphotidate, n-C14:0), EC 3.1.1.5
   2-tetradecanoyl-sn-glycerol 3-phosphate + H2O → Glycerol 3-phosphate + 2 H+ + tetradecanoate (n-C14:0)  (cytosol)
   Genes: (ERR2221319.contigs.RAST.CDS.3621 or ERR2221319.contigs.RAST.CDS.898 or ERR2221319.contigs.RAST.CDS.1136) or ERR2221319.contigs.RAST.CDS.2425
   MetaNetX MNXR69348

130. Lysophospholipase L2 (2-acylglycerophosphotidate, n-C14:1), EC 3.1.1.5
   2-tetradec-7-enoyl-sn-glycerol 3-phosphate + H2O → Glycerol 3-phosphate + 2 H+ + tetradecenoate (n-C14:1)  (cytosol)
   Genes: (ERR2221319.contigs.RAST.CDS.1136 or ERR2221319.contigs.RAST.CDS.898 or ERR2221319.contigs.RAST.CDS.3621) or ERR2221319.contigs.RAST.CDS.2425
   MetaNetX MNXR69349

131. Lysophospholipase L2 (2-acylglycerophosphotidate, n-C16:0), EC 3.1.1.5
   2-hexadecanoyl-sn-glycerol 3-phosphate + H2O → Glycerol 3-phosphate + 2 H+ + Hexadecanoate (n-C16:0)  (cytosol)
   Genes: (ERR2221319.contigs.RAST.CDS.3621 or ERR2221319.contigs.RAST.CDS.898 or ERR2221319.contigs.RAST.CDS.1136) or ERR2221319.contigs.RAST.CDS.2425
   MetaNetX MNXR83224

132. Lysophospholipase L2 (2-acylglycerophosphotidate, n-C16:1), EC 3.1.1.5
   2-hexadec-9-enoyl-sn-glycerol 3-phosphate + H2O → Glycerol 3-phosphate + 2 H+ + Hexadecenoate (n-C16:1)  (cytosol)
   Genes: (ERR2221319.contigs.RAST.CDS.3621 or ERR2221319.contigs.RAST.CDS.898 or ERR2221319.contigs.RAST.CDS.1136) or ERR2221319.contigs.RAST.CDS.2425
   MetaNetX MNXR80385

133. Lysophospholipase L2 (2-acylglycerophosphotidate, n-C18:0), EC 3.1.1.5
   2-octadecanoyl-sn-glycerol 3-phosphate + H2O → Glycerol 3-phosphate + 2 H+ + octadecanoate (n-C18:0)  (cytosol)
   Genes: (ERR2221319.contigs.RAST.CDS.3621 or ERR2221319.contigs.RAST.CDS.898 or ERR2221319.contigs.RAST.CDS.1136) or ERR2221319.contigs.RAST.CDS.2425
   MetaNetX MNXR83225

134. Lysophospholipase L2 (2-acylglycerophosphotidate, n-C18:1), EC 3.1.1.5
   2-octadec-11-enoyl-sn-glycerol 3-phosphate + H2O → Glycerol 3-phosphate + 2 H+ + octadecenoate (n-C18:1)  (cytosol)
   Genes: (ERR2221319.contigs.RAST.CDS.1136 or ERR2221319.contigs.RAST.CDS.898 or ERR2221319.contigs.RAST.CDS.3621) or ERR2221319.contigs.RAST.CDS.2425
   MetaNetX MNXR69352

135. Lysophospholipase L2 (2-acylglycerophosphoethanolamine, n-C12:0), EC 3.1.1.5
   2-Acyl-sn-glycero-3-phosphoethanolamine (n-C12:0) + H2O → laurate + sn-Glycero-3-phosphoethanolamine + H+  (cytosol)
   Genes: (ERR2221319.contigs.RAST.CDS.898 or ERR2221319.contigs.RAST.CDS.1136 or ERR2221319.contigs.RAST.CDS.3621) or ERR2221319.contigs.RAST.CDS.2425
   MetaNetX MNXR94217

136. Lysophospholipase L2 (2-acylglycerophosphoethanolamine, n-C14:0), EC 3.1.1.5
   2-Acyl-sn-glycero-3-phosphoethanolamine (n-C14:0) + H2O → sn-Glycero-3-phosphoethanolamine + H+ + tetradecanoate (n-C14:0)  (cytosol)
   Genes: (ERR2221319.contigs.RAST.CDS.1136 or ERR2221319.contigs.RAST.CDS.898 or ERR2221319.contigs.RAST.CDS.3621) or ERR2221319.contigs.RAST.CDS.2425
   MetaNetX MNXR3312

137. Lysophospholipase L2 (2-acylglycerophosphoethanolamine, n-C14:1), EC 3.1.1.5
   2-Acyl-sn-glycero-3-phosphoethanolamine (n-C14:1) + H2O → sn-Glycero-3-phosphoethanolamine + H+ + tetradecenoate (n-C14:1)  (cytosol)
   Genes: (ERR2221319.contigs.RAST.CDS.3621 or ERR2221319.contigs.RAST.CDS.1136 or ERR2221319.contigs.RAST.CDS.898) or ERR2221319.contigs.RAST.CDS.2425
   MetaNetX MNXR94218

138. Lysophospholipase L2 (2-acylglycerophosphoethanolamine, n-C16:0), EC 3.1.1.5
   2-Acyl-sn-glycero-3-phosphoethanolamine (n-C16:0) + H2O → sn-Glycero-3-phosphoethanolamine + H+ + Hexadecanoate (n-C16:0)  (cytosol)
   Genes: (ERR2221319.contigs.RAST.CDS.898 or ERR2221319.contigs.RAST.CDS.1136 or ERR2221319.contigs.RAST.CDS.3621) or ERR2221319.contigs.RAST.CDS.2425
   MetaNetX MNXR69370

139. Lysophospholipase L2 (2-acylglycerophosphoethanolamine, n-C16:1), EC 3.1.1.5
   2-Acyl-sn-glycero-3-phosphoethanolamine (n-C16:1) + H2O → sn-Glycero-3-phosphoethanolamine + H+ + Hexadecenoate (n-C16:1)  (cytosol)
   Genes: (ERR2221319.contigs.RAST.CDS.1136 or ERR2221319.contigs.RAST.CDS.898 or ERR2221319.contigs.RAST.CDS.3621) or ERR2221319.contigs.RAST.CDS.2425
   MetaNetX MNXR94219

140. Lysophospholipase L2 (2-acylglycerophosphoethanolamine, n-C18:0), EC 3.1.1.5
   2-Acyl-sn-glycero-3-phosphoethanolamine (n-C18:0) + H2O → sn-Glycero-3-phosphoethanolamine + H+ + octadecanoate (n-C18:0)  (cytosol)
   Genes: (ERR2221319.contigs.RAST.CDS.1136 or ERR2221319.contigs.RAST.CDS.898 or ERR2221319.contigs.RAST.CDS.3621) or ERR2221319.contigs.RAST.CDS.2425
   MetaNetX MNXR69371

141. Lysophospholipase L2 (2-acylglycerophosphoethanolamine, n-C18:1), EC 3.1.1.5
   2-Acyl-sn-glycero-3-phosphoethanolamine (n-C18:1) + H2O → sn-Glycero-3-phosphoethanolamine + H+ + octadecenoate (n-C18:1)  (cytosol)
   Genes: (ERR2221319.contigs.RAST.CDS.3621 or ERR2221319.contigs.RAST.CDS.1136 or ERR2221319.contigs.RAST.CDS.898) or ERR2221319.contigs.RAST.CDS.2425
   MetaNetX MNXR94220

142. Lysophospholipase L2 (2-acylglycerophosphoglycerol, n-C12:0), EC 3.1.1.5
   2-Acyl-sn-glycero-3-phosphoglycerol (n-C12:0) + H2O → laurate + Glycerophosphoglycerol + H+  (cytosol)
   Genes: (ERR2221319.contigs.RAST.CDS.1136 or ERR2221319.contigs.RAST.CDS.898 or ERR2221319.contigs.RAST.CDS.3621) or ERR2221319.contigs.RAST.CDS.2425
   MetaNetX MNXR94221

143. Lysophospholipase L2 (2-acylglycerophosphoglycerol, n-C14:0), EC 3.1.1.5
   2-Acyl-sn-glycero-3-phosphoglycerol (n-C14:0) + H2O → Glycerophosphoglycerol + H+ + tetradecanoate (n-C14:0)  (cytosol)
   Genes: (ERR2221319.contigs.RAST.CDS.1136 or ERR2221319.contigs.RAST.CDS.898 or ERR2221319.contigs.RAST.CDS.3621) or ERR2221319.contigs.RAST.CDS.2425
   MetaNetX MNXR94222

144. Lysophospholipase L2 (2-acylglycerophosphoglycerol, n-C14:1), EC 3.1.1.5
   2-Acyl-sn-glycero-3-phosphoglycerol (n-C14:1) + H2O → Glycerophosphoglycerol + H+ + tetradecenoate (n-C14:1)  (cytosol)
   Genes: (ERR2221319.contigs.RAST.CDS.898 or ERR2221319.contigs.RAST.CDS.1136 or ERR2221319.contigs.RAST.CDS.3621) or ERR2221319.contigs.RAST.CDS.2425
   MetaNetX MNXR94223

145. Lysophospholipase L2 (2-acylglycerophosphoglycerol, n-C16:0), EC 3.1.1.5
   2-Acyl-sn-glycero-3-phosphoglycerol (n-C16:0) + H2O → Glycerophosphoglycerol + H+ + Hexadecanoate (n-C16:0)  (cytosol)
   Genes: (ERR2221319.contigs.RAST.CDS.3621 or ERR2221319.contigs.RAST.CDS.1136 or ERR2221319.contigs.RAST.CDS.898) or ERR2221319.contigs.RAST.CDS.2425
   MetaNetX MNXR94224

146. Lysophospholipase L2 (2-acylglycerophosphoglycerol, n-C16:1), EC 3.1.1.5
   2-Acyl-sn-glycero-3-phosphoglycerol (n-C16:1) + H2O → Glycerophosphoglycerol + H+ + Hexadecenoate (n-C16:1)  (cytosol)
   Genes: (ERR2221319.contigs.RAST.CDS.1136 or ERR2221319.contigs.RAST.CDS.898 or ERR2221319.contigs.RAST.CDS.3621) or ERR2221319.contigs.RAST.CDS.2425
   MetaNetX MNXR94225

147. Lysophospholipase L2 (2-acylglycerophosphoglycerol, n-C18:0), EC 3.1.1.5
   2-Acyl-sn-glycero-3-phosphoglycerol (n-C18:0) + H2O → Glycerophosphoglycerol + H+ + octadecanoate (n-C18:0)  (cytosol)
   Genes: (ERR2221319.contigs.RAST.CDS.3621 or ERR2221319.contigs.RAST.CDS.898 or ERR2221319.contigs.RAST.CDS.1136) or ERR2221319.contigs.RAST.CDS.2425
   MetaNetX MNXR94226

148. Lysophospholipase L2 (2-acylglycerophosphoglycerol, n-C18:1), EC 3.1.1.5
   2-Acyl-sn-glycero-3-phosphoglycerol (n-C18:1) + H2O → Glycerophosphoglycerol + H+ + octadecenoate (n-C18:1)  (cytosol)
   Genes: (ERR2221319.contigs.RAST.CDS.898 or ERR2221319.contigs.RAST.CDS.1136 or ERR2221319.contigs.RAST.CDS.3621) or ERR2221319.contigs.RAST.CDS.2425
   MetaNetX MNXR94227